Arginine and proline metabolism in Vibrio fluvialis 560
Subsystem of AGORA2 Vibrio fluvialis 560, a genome-scale metabolic model of Vibrio fluvialis 560, version 2.01. It holds 38 reactions and 50 genes.

reaction | equation | compartment | EC | gene rule | PMID
1-Pyrroline-4-hydroxy-2-carboxylate aminohydrolase (decyclizing) | 1-Pyrroline-4-hydroxy-2-carboxylate + H2O + H+ <-> 2,5-Dioxopentanoate + Ammonium | cytosol | 3.5.4.22 | g.244760.CDS.991 or g.244760.CDS.4047 | -
5-deoxyadenosine nuclosidase | 5-Deoxyadenosine + H2O -> 5-deoxyribose + Adenine | cytosol | - | - | -
acetylglutamate kinase | N-acetyl-L-glutamate(2-) + ATP -> N-acetyl-L-gamma-glutamyl phosphate(3-) + ADP | cytosol | 2.7.2.8 | ((g.244760.CDS.3223)) or ((g.244760.CDS.3223)) | -
Trans-aconitate methyltransferase | trans-Aconitate + S-Adenosyl-L-methionine -> E-3-carboxy-2-pentenedioate 6-methyl ester + S-Adenosyl-L-homocysteine | cytosol | 2.1.1.144 | g.244760.CDS.2933 or g.244760.CDS.3070 | -
acetylornithine transaminase | N(2)-acetyl-L-ornithine + 2-Oxoglutarate <-> 2-acetamido-5-oxopentanoate + L-glutamate | cytosol | 2.6.1.11 | g.244760.CDS.4025 | -
glutamate 5-kinase | ATP + L-glutamate -> ADP + L-Glutamate 5-phosphate | cytosol | 2.7.2.11 | g.244760.CDS.4134 | -
Glutamate-5-semialdehyde dehydrogenase, reversible | L-Glutamate 5-phosphate + H+ + NADPH <-> L-Glutamate 5-semialdehyde + NADP+ + phosphate | cytosol | 1.2.1.41 | g.244760.CDS.3954 | -
allophanate hydrolase | Allophanate + H2O + 3 H+ -> 2 CO2 + 2 Ammonium | cytosol | 3.5.1.54 | (g.244760.CDS.2001) and (g.244760.CDS.2420) | -
amidase | 4-Guanidinobutanamide + H2O -> 4-Guanidinobutanoate + Ammonium | cytosol | 3.5.1.4 | g.244760.CDS.3625 | -
amidase | H2O + 2-Phenylacetamide -> Ammonium + phenylacetate | cytosol | 3.5.1.4 | g.244760.CDS.3625 | -
amidase | Acetamide + H2O -> Acetate + Ammonium | cytosol | 3.5.1.4 | g.244760.CDS.3625 | -
amidase | Acrylamide + H2O -> acrylate + Ammonium | cytosol | 3.5.1.4 | g.244760.CDS.3625 | -
Arginine deiminase | L-arginine + H2O -> L-citrulline + Ammonium | cytosol | 3.5.3.6 | ((g.244760.CDS.420)) or ((g.244760.CDS.420)) | -
arginine decarboxylase | L-arginine + H+ -> agmatinium(2+) + CO2 | cytosol | 4.1.1.19 | ((g.244760.CDS.458)) or ((g.244760.CDS.501)) | -
Agmantine deiminase | agmatinium(2+) + H2O -> N-Carbamoylputrescine + Ammonium | cytosol | 3.5.3.12 | g.244760.CDS.702 | -
N-Carbamoylputrescine amidase | H2O + 2 H+ + N-Carbamoylputrescine -> CO2 + Ammonium + Putrescine | cytosol | 3.5.1.53 | g.244760.CDS.654 | -
agmatinase | agmatinium(2+) + H2O -> Putrescine + Urea | cytosol | 3.5.3.11 | g.244760.CDS.849 | -
Arginine succinyltransferase | L-arginine + Succinyl-CoA -> CoA + H+ + N2-Succinyl-L-arginine | cytosol | 2.3.1.109 | g.244760.CDS.2990 or g.244760.CDS.3977 | -
Succinylarginine dihydrolase | 2 H2O + 2 H+ + N2-Succinyl-L-arginine -> CO2 + 2 Ammonium + N2-Succinyl-L-ornithine | cytosol | 2.6.1.69 | ((g.244760.CDS.3535)) or ((g.244760.CDS.420)) | -
Succinylornithine transaminase | 2-Oxoglutarate + N2-Succinyl-L-ornithine -> L-glutamate + N2-Succinyl-L-glutamate 5-semialdehyde | cytosol | 2.6.1.81 | g.244760.CDS.3429 or g.244760.CDS.4025 | -
Succinylglutamic semialdehyde dehydrogenase | H2O + NAD+ + N2-Succinyl-L-glutamate 5-semialdehyde -> 2 H+ + NADH + N2-Succinyl-L-glutamate | cytosol | 1.2.1.71 | g.244760.CDS.4082 or g.244760.CDS.3652 | -
Succinylglutamate desuccinylase | H2O + N2-Succinyl-L-glutamate -> L-glutamate + Succinate | cytosol | 3.5.1.96 | ((g.244760.CDS.2338 or g.244760.CDS.3327)) or ((g.244760.CDS.2338 or g.244760.CDS.3327)) | -
putative succinylornthine synthesis (hypothetical reaction) | Ornithine + Succinate -> H2O + N2-Succinyl-L-ornithine | cytosol | - | - | -
Carbamate kinase | ATP + CO2 + Ammonium -> ADP + Carbamoyl phosphate + 2 H+ | cytosol | - | g.244760.CDS.485 | -
N-acetylornithine carbamoyltransferase | N(2)-acetyl-L-ornithine + Carbamoyl phosphate -> N-Acetyl-L-citrulline + phosphate | cytosol | 2.1.3.9 | g.244760.CDS.859 or g.244760.CDS.2034 or g.244760.CDS.2011 | -
L-Erythro-4-Hydroxyglutamate:2-Oxoglutarate Aminotransferase | 2-Oxoglutarate + erythro-4-hydroxy-L-glutamate(1-) -> 4-hydroxy-2-oxoglutarate(2-) + L-glutamate | cytosol | 2.6.1.1 | g.244760.CDS.4089 or g.244760.CDS.1250 or g.244760.CDS.3063 or g.244760.CDS.2552 or g.244760.CDS.1550 or g.244760.CDS.1637 or g.244760.CDS.585 or g.244760.CDS.1216 or g.244760.CDS.1944 | -
2-dehydro-3-deoxy-phosphogluconate aldolase | 4-hydroxy-2-oxoglutarate(2-) <-> glyoxylate + Pyruvate | cytosol | 4.1.2.14 | ((g.244760.CDS.646 or g.244760.CDS.2983 or g.244760.CDS.2862) and (g.244760.CDS.646 or g.244760.CDS.2862 or g.244760.CDS.2983)) or ((g.244760.CDS.2983 or g.244760.CDS.2862 or g.244760.CDS.646)) | -
gamma-glutamyl-gamma aminobutyric acid dehydrogenase | gamma-glutamyl-gamma-butyraldehyde + H2O + NADP+ <-> gamma-glutamyl-gamma aminobutyric acid + 2 H+ + NADPH | cytosol | 1.2.1.- | ((g.244760.CDS.327)) or ((g.244760.CDS.1227 or g.244760.CDS.1790)) | -
Gamma-glutamyl-gamma aminobutyric acid dehydrogenase, NAD | gamma-glutamyl-gamma-butyraldehyde + H2O + NAD+ <-> gamma-glutamyl-gamma aminobutyric acid + 2 H+ + NADH | cytosol | 1.2.1.- | ((g.244760.CDS.327)) or ((g.244760.CDS.1790 or g.244760.CDS.1227)) | -
methylthioadenosine nucleosidase | 5-Methylthioadenosine + H2O -> 5-Methylthio-D-ribose + Adenine | cytosol | 3.2.2.16 | (g.244760.CDS.3671) and (g.244760.CDS.3671) | -
ornithine cyclodeaminase | Ornithine -> Ammonium + L-proline | cytosol | 4.3.1.12 | g.244760.CDS.3649 | -
L-ProlineNADP+ 5-oxidoreductase | NADP+ + L-proline <-> 1-Pyrroline-5-carboxylate + 2 H+ + NADPH | cytosol | 1.5.1.2 | g.244760.CDS.1070 or g.244760.CDS.3310 | -
L-ProlineNAD+ 5-Oxidoreductase | NAD+ + L-proline -> 1-Pyrroline-5-carboxylate + 2 H+ + NADH | cytosol | 1.5.1.2, 1.5.99.8 | g.244760.CDS.3310 or g.244760.CDS.1070 | -
Proline Dehydrogenase | FAD + L-proline -> 1-Pyrroline-5-carboxylate + FADH2 + H+ | cytosol | 1.5.-.-, 1.5.99.8 | g.244760.CDS.2593 | -
Proline dehydrogenase (trans-4-Hydroxy-L-proline) | trans-4-hydroxy-L-proline + FAD <-> L-1-Pyrroline-3-hydroxy-5-carboxylate + FADH2 + H+ | cytosol | 1.5.99.8 | g.244760.CDS.2593 | -
Spermidine acetyltransferase | Acetyl-CoA + Spermidine -> N(1)-acetylspermidinium(2+) + CoA + H+ | cytosol | 2.3.1.57 | g.244760.CDS.1213 | -
Spermidine acetyltransferase (N8) | Acetyl-CoA + Spermidine -> CoA + H+ + N(8)-acetylspermidinium(2+) | cytosol | 2.3.1.57, 2.6.1.29 | g.244760.CDS.1213 | -
N-succinyl-L-citrulline desuccinylase (spontaneous) | H2O + N-succinyl-L-citrulline -> L-citrulline + H+ + Succinate | cytosol | - | - | -